ModelinRefCondition_2pglyc_c (bgoli/cbmpy-dev): Glutamate metabolism
Organism: an organism or community that the file does not name
6 reactions.
The model file names no subsystems; reactions are grouped by the subsystem or pathway that their identifiers have in BiGG, VMH, KEGG or MetaCyc, so a group may be only a fragment of its pathway.

- H+ + L-Glutamate -> CO2 + 4-Aminobutanoate in the cytosol. Glutamate Decarboxylase (EC 4.1.1.15), no gene assigned.
- H2O + NADP+ + L-Glutamate <-> H+ + NADPH + 2-Oxoglutarate + Ammonium in the cytosol. glutamate dehydrogenase (NADP) (EC 1.4.1.13, 1.4.1.3, 1.4.1.4), no gene assigned.
- H+ + NADH + 2-Oxoglutarate + L-Glutamine -> NAD+ + 2 L-Glutamate in the cytosol. glutamate synthase (NADH2) (EC 1.4.1.14), no gene assigned.
- ATP + L-Glutamate + Ammonium -> ADP + H+ + Phosphate + L-Glutamine in the cytosol. glutamine synthetase (EC 6.3.1.2), no gene assigned.
- H2O + L-Glutamine -> L-Glutamate + Ammonium in the cytosol. glutaminase (EC 1.4.1.13, 1.4.7.1, 3.5.1.2), no gene assigned.
- ATP + H2O + L-Glutamine + L-Glutamyl-tRNA(Gln) -> ADP + H+ + Phosphate + L-Glutamate + L-Glutaminyl-tRNA(Gln) in the cytosol. glutamyl-tRNA(Gln) amidotransferase (EC 6.3.5.7), no gene assigned.